One subsystem of Gut microbiome atlas model msp_0686, a genome-scale metabolic model of [Ruminococcus] sp. CAG:382 (metagenomic species pangenome msp_0686): 7 reactions.
The model file names no subsystems; reactions are grouped by the subsystem or pathway that their identifiers have in BiGG, VMH, KEGG or MetaCyc, so a group may be only a fragment of its pathway.

1. 5,10-methylenetetrahydrofolate:NADP+ oxidoreductase, EC 1.5.1.5
   NADP + 5-10-Methylenetetrahydrofolate ⇌ NADPH + 5-10-Methenyltetrahydrofolate  (cytosol)

2. 5,10-Methenyltetrahydrofolate 5-hydrolase(decyclizing), EC 3.5.4.9, 6.3.4.3
   H2O + 5-10-Methenyltetrahydrofolate ⇌ H+ + 10-Formyltetrahydrofolate  (cytosol)

3. 10-Formyltetrahydrofolate:L-methionyl-tRNA N-formyltransferase, EC 2.1.2.9
   10-Formyltetrahydrofolate + L-Methionyl-tRNA → H+ + Tetrahydrofolate + N-Formylmethionyl-tRNA  (cytosol)

4. Formate:tetrahydrofolate ligase (ADP-forming), EC 3.5.4.9, 6.3.4.3
   ATP + Formate + Tetrahydrofolate → ADP + Phosphate + 10-Formyltetrahydrofolate  (cytosol)

5. 5,6,7,8-Tetrahydrofolate:NAD+ oxidoreductase, EC 1.5.1.3
   2 NAD + Tetrahydrofolate ⇌ 2 NADH + 2 H+ + Folate  (cytosol)

6. rxn03005, EC 2.1.2.2
   H2O + 5-10-Methenyltetrahydrofolate + GAR → 2 H+ + Tetrahydrofolate + N-Formyl-GAR  (cytosol)

7. 5-methyltetrahydrofolate:NAD+ oxidoreductase, EC 1.5.1.20
   NADH + H+ + 5-10-Methylenetetrahydrofolate → NAD + 5-Methyltetrahydrofolate  (cytosol)

Subsystem: One carbon pool by folate